Vitamins and Cofactor Biosynthesis in Bacillus megaterium MSP20 1
Subsystem of EMBL GEMs Bacillus megaterium MSP20 1, a genome-scale metabolic model of Bacillus megaterium MSP20 1. It holds 5 reactions and 3 genes.
The model file names no subsystems; reactions are grouped by the subsystem or pathway that their identifiers have in BiGG, VMH, KEGG or MetaCyc, so a group may be only a fragment of its pathway.

- CoA + H2O → 2 H+ + Pantetheine 4'-phosphate + Adenosine 3',5'-bisphosphate in the cytosol. Acyl Carrier Protein Synthase (EC 3.6.1.-), encoded by WP_026682535.1.
- 4-Amino-5-hydroxymethyl-2-methylpyrimidine + CTP → 4-Amino-2-methyl-5-phosphomethylpyrimidine + CDP + H+ in the cytosol. Hydroxymethylpyrimidine kinase (CTP), encoded by WP_026682467.1.
- 4-Amino-5-hydroxymethyl-2-methylpyrimidine + UTP → 4-Amino-2-methyl-5-phosphomethylpyrimidine + H+ + UDP in the cytosol. Hydroxymethylpyrimidine kinase (UTP), encoded by WP_026682467.1.
- 4-Amino-5-hydroxymethyl-2-methylpyrimidine + GTP → 4-Amino-2-methyl-5-phosphomethylpyrimidine + GDP + H+ in the cytosol. Hydroxymethylpyrimidine kinase (GTP), encoded by WP_026682467.1.
- D-4'-Phosphopantothenate + CTP + L-Cysteine → N-((R)-4-Phosphopantothenoyl)-L-cysteine + CDP + H+ + Phosphate in the cytosol. Phosphopantothenate-cysteine ligase (EC 6.3.2.5), encoded by WP_026680841.1.

Genes: WP_026682535.1, WP_026682467.1, WP_026680841.1